Cardiolipin Biosynthesis CL(a-13:0/i-14:0/i-20:0/i-13:0) (SMP0046157, PW047063)

Organism: Homo sapiens
Category: Disease

Summary
Cardiolipin (CL) is an important component of the inner mitochondrial membrane where it constitutes about 20% of the total lipid composition. It is essential for the optimal function of numerous enzymes that are involved in mitochondrial energy metabolism. (Wikipedia) Cardiolipin biosynthesis occurs mainly in the mitochondria, but there also exists an alternative synthesis route for CDP-diacylglycerol that takes place in the endoplasmic reticulum. This second route may supplement this pathway. All membrane-localized enzymes are coloured dark green in the image. First, dihydroxyacetone phosphate (or glycerone phosphate) from glycolysis is used by the cytosolic enzyme glycerol-3-phosphate dehydrogenase [NAD(+)] to synthesize sn-glycerol 3-phosphate. Second, the mitochondrial outer membrane enzyme glycerol-3-phosphate acyltransferase esterifies an acyl-group to the sn-1 position of sn-glycerol 3-phosphate to form 1-acyl-sn-glycerol 3-phosphate (lysophosphatidic acid or LPA). Third, the enzyme 1-acyl-sn-glycerol-3-phosphate acyltransferase converts LPA into phosphatidic acid (PA or 1,2-diacyl-sn-glycerol 3-phosphate) by esterifying an acyl-group to the sn-2 position of the glycerol backbone. PA is then transferred to the inner mitochondrial membrane to continue cardiolipin synthesis. Fourth, magnesium-dependent phosphatidate cytidylyltransferase catalyzes the conversion of PA into CDP-diacylglycerol. Fifth, CDP-diacylglycerol--glycerol-3-phosphate 3-phosphatidyltransferase synthesizes phosphatidylglycerophosphate (PGP). Sixth, phosphatidylglycerophosphatase and protein-tyrosine phosphatase dephosphorylates PGP to form phosphatidylglycerol (PG). Last, cardiolipin synthase catalyzes the synthesis of cardiolipin by transferring a phosphatidyl group from a second CDP-diacylglycerol to PG. It requires a divalent metal cation cofactor. Newly synthesized cardiolipins undergo remodeling, a process carried out by the enzyme tafazzin. A mutated tafazzin gene disrupts this post-synthetic remodeling and causes Barth syndrome (BTHS), an X-linked human disease (PMID: 16973164). BTHS patients seem to lack acyl specificity and consequently, many potential cardiolipin species can exist (PMID: 16226238).

Proteins
Phosphatidate cytidylyltransferase 2 (CDS2, O95674); Cardiolipin synthase (CRLS1, Q9UJA2); CDP-diacylglycerol--glycerol-3-phosphate 3-phosphatidyltransferase, mitochondrial (PGS1, Q32NB8); Glycerol-3-phosphate acyltransferase 1, mitochondrial (GPAM, Q9HCL2); Glycerol-3-phosphate dehydrogenase [NAD(+)], cytoplasmic (GPD1, P21695); Phosphatidylglycerophosphatase and protein-tyrosine phosphatase 1 (PTPMT1, Q8WUK0); 1-acyl-sn-glycerol-3-phosphate acyltransferase epsilon (AGPAT5, Q9NUQ2)

Metabolites
Anteisotridecanoyl-CoA; CDP-DG(a-13:0/i-14:0); CDP-DG(i-20:0/i-13:0); CL(a-13:0/i-14:0/i-20:0/i-13:0); Coenzyme A; Cytidine monophosphate; Cytidine triphosphate; Dihydroxyacetone phosphate; Glycerol 3-phosphate; Hydrogen Ion; Isotetradecanoyl-CoA; LPA(a-13:0/0:0); NAD; NADH; PA(a-13:0/i-14:0); PG(a-13:0/i-14:0); PGP(a-13:0/i-14:0); Phosphate; Pyrophosphate; Water

Reactions
1. NADH + Dihydroxyacetone phosphate + Hydrogen Ion => NAD + Glycerol 3-phosphate; catalysed by Glycerol-3-phosphate dehydrogenase [NAD(+)], cytoplasmic (GPD1)
2. Anteisotridecanoyl-CoA + Glycerol 3-phosphate => Coenzyme A + LPA(a-13:0/0:0); catalysed by Glycerol-3-phosphate acyltransferase 1, mitochondrial (GPAM)
3. LPA(a-13:0/0:0) + Isotetradecanoyl-CoA => Coenzyme A + PA(a-13:0/i-14:0); catalysed by 1-acyl-sn-glycerol-3-phosphate acyltransferase epsilon (AGPAT5)
4. Cytidine triphosphate + PA(a-13:0/i-14:0) => CDP-DG(a-13:0/i-14:0) + Pyrophosphate; catalysed by Phosphatidate cytidylyltransferase 2 (CDS2); EC 2.7.7.41
5. CDP-DG(a-13:0/i-14:0) + Glycerol 3-phosphate => Cytidine monophosphate + PGP(a-13:0/i-14:0); catalysed by CDP-diacylglycerol--glycerol-3-phosphate 3-phosphatidyltransferase, mitochondrial (PGS1); EC 2.7.8.5
6. Water + PGP(a-13:0/i-14:0) => PG(a-13:0/i-14:0) + Phosphate; catalysed by Phosphatidylglycerophosphatase and protein-tyrosine phosphatase 1 (PTPMT1)
7. CDP-DG(i-20:0/i-13:0) + PG(a-13:0/i-14:0) => Cytidine monophosphate + CL(a-13:0/i-14:0/i-20:0/i-13:0); catalysed by Cardiolipin synthase (CRLS1)

Linked pathways
Glycolysis via Dihydroxyacetone phosphate

References
PMID 16678169, PMID 21173190, PMID 22409430, PMID 18238778, PMID 16460752, PMID 24549054, PMID 7772607, PMID 14702039, PMID 17974005